One subsystem of AGORA2 Bacillus cereus VD115, a genome-scale metabolic model of Bacillus cereus VD115, version 2.01: 11 reactions and 17 genes.

1. N-acetylglutamate synthase, EC 2.3.1.1
   Acetyl-CoA + L-glutamate -> N-acetyl-L-glutamate(2-) + CoA + H+  (cytosol)
   Genes: 1053230.3.855_19_1.peg or 1053230.3.855_19_1.peg

2. Acetylornithine deacetylase, reversible, EC 3.5.1.14, 3.5.1.16
   N(2)-acetyl-L-ornithine + H2O <-> Acetate + Ornithine  (cytosol)
   Genes: 1053230.3.2682_14.peg or 1053230.3.5478_14.peg or 1053230.3.857_8.peg

3. Glycine Amidinotransferase, Cytosolic, EC 2.1.4.1
   L-arginine + Glycine <-> guanidinoacetic acid + Ornithine  (cytosol)
   Genes: IIO_RS08555 or IIO_RS29740

4. ornithine carbamoyltransferase, EC 2.1.3.3
   Carbamoyl phosphate + Ornithine <-> L-citrulline + H+ + phosphate  (cytosol)
   Genes: 1053230.3.5429_21.peg or 1053230.3.858_21.peg

5. L Citrulline N5 carbamoyldihydrolase
   L-citrulline + H2O + 2 H+ -> CO2 + Ammonium + Ornithine  (cytosol)
   Genes: IIO_RS29360 or WP_000337615.1

6. Ornithine Decarboxylase, EC 4.1.1.17
   H+ + Ornithine -> CO2 + Putrescine  (cytosol)
   Genes: WP_000280668.1 or IIO_RS17965

7. Spermidine Synthase, EC 2.5.1.16
   S-Adenosylmethioninamine + Putrescine -> 5-Methylthioadenosine + H+ + Spermidine  (cytosol)
   Genes: IIO_RS21010

8. N-acetyl-g-glutamyl-phosphate reductase, EC 1.2.1.38
   2-acetamido-5-oxopentanoate + NADP+ + phosphate <-> N-acetyl-L-gamma-glutamyl phosphate(3-) + H+ + NADPH  (cytosol)
   Genes: 1053230.3.856_5.peg

9. Arginase, EC 3.5.3.1
   L-arginine + H2O -> Ornithine + Urea  (cytosol)
   Genes: WP_000711580.1 or IIO_RS27480

10. L-Glutamate 5-Semialdehyde Dehydratase (Spontaneous)
   L-Glutamate 5-semialdehyde -> 1-Pyrroline-5-carboxylate + H2O + H+  (cytosol)

11. L-Glutamine:Pyruvate Aminotransferase, EC 2.6.1.15
   L-glutamine + Pyruvate -> 2-oxoglutaramate + L-alanine  (cytosol)
   Genes: WP_033666647.1

Subsystem: Urea cycle